# Nitrotoluene degradation - Klebsiella pneumoniae subsp. pneumoniae KPNIH24
KEGG pathway kph00633
Organism: Klebsiella pneumoniae subsp. pneumoniae KPNIH24 (Prokaryotes > Bacteria > Enterobacteria > Klebsiella)
Projected from a reference pathway through KEGG orthologs, so not all of it need apply to this organism.
Class: Metabolism > Xenobiotics biodegradation and metabolism

Reactions:
- Trinitrotoluene => 4-Hydroxylamino-2,6-dinitrotoluene. Trinitrotoluene + 2 NADPH + 2 H+ <=> 4-Hydroxylamino-2,6-dinitrotoluene + 2 NADP+ + H2O (R08014, EC 1.-.-.-). Catalysed by nitroreductase / dihydropteridine reductase: KPNIH24_21880; N-ethylmaleimide reductase: KPNIH24_13595.
- Trinitrotoluene => 4-Hydroxylamino-2,6-dinitrotoluene. Trinitrotoluene + 2 NADH + 2 H+ <=> 4-Hydroxylamino-2,6-dinitrotoluene + 2 NAD+ + H2O (R08017, EC 1.-.-.-). Catalysed by nitroreductase / dihydropteridine reductase: KPNIH24_21880; N-ethylmaleimide reductase: KPNIH24_13595.
- Trinitrotoluene => 2-Hydroxylamino-4,6-dinitrotoluene. Trinitrotoluene + 2 NADH + 2 H+ <=> 2-Hydroxylamino-4,6-dinitrotoluene + 2 NAD+ + H2O (R08042, EC 1.-.-.-). Catalysed by nitroreductase / dihydropteridine reductase: KPNIH24_21880; N-ethylmaleimide reductase: KPNIH24_13595.

Compounds on the reference map, across all species:
4-Cresol; (S)-Methylmalonate semialdehyde; 2,4-Dinitrotoluene; 2,4-Diaminotoluene; Trinitrotoluene; 4-Hydroxylamino-2,6-dinitrotoluene; 2-Hydroxylamino-4,6-dinitrotoluene; 4-Amino-2,6-dinitrotoluene; 2-Amino-4,6-dinitrotoluene; 2,4-Diamino-6-nitrotoluene; 2,6-Diamino-4-nitrotoluene; 2-Amino-4-nitrotoluene; 2,4-Diamino-6-hydroxylaminotoluene; 2,4,6-Triaminotoluene; 2,4,6-Trihydroxytoluene; 2,4-Dihydroxylamino-6-nitrotoluene; 4-Amino-2-hydroxylamino-6-nitrotoluene; 4,4',6,6'-Tetranitro-2,2'-azoxytoluene; 2,4',6,6'-Tetranitro-2',4-azoxytoluene; 2,2',6,6'-Tetranitro-4,4'-azoxytoluene; 2-Amino-5-hydroxyl-4-hydroxylamino-6-nitrotoluene; 4-Acetamido-2-amino-6-nitrotoluene; 4-Methyl-5-nitrocatechol; 2-Hydroxy-5-methylquinone; 2,4,5-Trihydroxytoluene; cis,cis-2,4-Dihydroxy-5-methyl-6-oxo-2,4-hexadienoate; 4-Amino-2-nitrotoluene

Related pathways:
- Valine, leucine and isoleucine degradation; Toluene degradation
